AGORA2 Escherichia coli p0305293 9: Arginine and proline metabolism
Organism: Escherichia coli p0305293 9
35 reactions and 30 genes.

1. 5-deoxyadenosine nuclosidase (5DOAN)
   5-Deoxyadenosine + H2O → 5-deoxyribose + Adenine  (cytosol)

2. Trans-aconitate methyltransferase (ACONMT), EC 2.1.1.144
   trans-Aconitate + S-Adenosyl-L-methionine → E-3-carboxy-2-pentenedioate 6-methyl ester + S-Adenosyl-L-homocysteine  (cytosol)
   Genes: ECP03052939_RS08155

3. acetylornithine transaminase (ACOTA), EC 2.6.1.11
   N(2)-acetyl-L-ornithine + 2-Oxoglutarate ⇌ 2-acetamido-5-oxopentanoate + L-glutamate  (cytosol)
   Genes: 1116097.3.4074_7.peg

4. glutamate 5-kinase (GLU5K), EC 2.7.2.11
   ATP + L-glutamate → ADP + L-Glutamate 5-phosphate  (cytosol)
   Genes: 1116097.3.263.peg

5. Glutamate-5-semialdehyde dehydrogenase, reversible (G5SDr), EC 1.2.1.41
   L-Glutamate 5-phosphate + H+ + NADPH ⇌ L-Glutamate 5-semialdehyde + NADP+ + phosphate  (cytosol)
   Genes: 1116097.3.264.peg

6. ornithine transacetylase (ORNTAC), EC 2.3.1.35
   N(2)-acetyl-L-ornithine + L-glutamate ⇌ N-acetyl-L-glutamate(2-) + Ornithine  (cytosol)
   Genes: 1116097.3.4073.peg

7. acetylglutamate kinase (ACGK), EC 2.7.2.8
   N-acetyl-L-glutamate(2-) + ATP → N-acetyl-L-gamma-glutamyl phosphate(3-) + ADP  (cytosol)
   Genes: ECP03052939_RS21005

8. Adenosylmethionine Decarboxylase (ADMDC), EC 4.1.1.50
   S-Adenosyl-L-methionine + H+ → S-Adenosylmethioninamine + CO2  (cytosol)
   Genes: ECP03052939_RS00580

9. allophanate hydrolase (ALPHNH), EC 3.5.1.54
   Allophanate + H2O + 3 H+ → 2 CO2 + 2 Ammonium  (cytosol)
   Genes: ECP03052939_RS03410 and ECP03052939_RS03415

10. amidase (AMID), EC 3.5.1.4
   4-Guanidinobutanamide + H2O → 4-Guanidinobutanoate + Ammonium  (cytosol)
   Genes: ECP03052939_RS01260

11. amidase (AMID2), EC 3.5.1.4
   H2O + 2-Phenylacetamide → Ammonium + phenylacetate  (cytosol)
   Genes: ECP03052939_RS01260

12. amidase (AMID4), EC 3.5.1.4
   Acetamide + H2O → Acetate + Ammonium  (cytosol)
   Genes: ECP03052939_RS01260

13. amidase (AMID5), EC 3.5.1.4
   Acrylamide + H2O → acrylate + Ammonium  (cytosol)
   Genes: ECP03052939_RS01260

14. arginine decarboxylase (ARGDC), EC 4.1.1.19
   L-arginine + H+ → agmatinium(2+) + CO2  (cytosol)
   Genes: ECP03052939_RS21760 or ECP03052939_RS15420

15. agmatinase (AGMT), EC 3.5.3.11
   agmatinium(2+) + H2O → Putrescine + Urea  (cytosol)
   Genes: ECP03052939_RS15410

16. Putrescine Transaminase (PTRCTA), EC 2.6.1.29
   2-Oxoglutarate + Putrescine → 4-Aminobutanal + L-glutamate  (cytosol)
   Genes: ECP03052939_RS16445

17. Arginine succinyltransferase (AST), EC 2.3.1.109
   L-arginine + Succinyl-CoA → CoA + H+ + N2-Succinyl-L-arginine  (cytosol)
   Genes: ECP03052939_RS09515

18. Succinylarginine dihydrolase (SADH), EC 2.6.1.69
   2 H2O + 2 H+ + N2-Succinyl-L-arginine → CO2 + 2 Ammonium + N2-Succinyl-L-ornithine  (cytosol)
   Genes: ECP03052939_RS09505

19. Succinylornithine transaminase (SOTA), EC 2.6.1.81
   2-Oxoglutarate + N2-Succinyl-L-ornithine → L-glutamate + N2-Succinyl-L-glutamate 5-semialdehyde  (cytosol)
   Genes: ECP03052939_RS09520

20. Succinylglutamic semialdehyde dehydrogenase (SGSAD), EC 1.2.1.71
   H2O + NAD+ + N2-Succinyl-L-glutamate 5-semialdehyde → 2 H+ + NADH + N2-Succinyl-L-glutamate  (cytosol)
   Genes: ECP03052939_RS09510

21. Succinylglutamate desuccinylase (SGDS), EC 3.5.1.96
   H2O + N2-Succinyl-L-glutamate → L-glutamate + Succinate  (cytosol)
   Genes: ECP03052939_RS09500

22. Carbamate kinase (CBMK)
   ATP + CO2 + Ammonium → ADP + Carbamoyl phosphate + 2 H+  (cytosol)
   Genes: ECP03052939_RS01590 or ECP03052939_RS02570

23. L-Erythro-4-Hydroxyglutamate:2-Oxoglutarate Aminotransferase (EHGLAT), EC 2.6.1.1
   2-Oxoglutarate + erythro-4-hydroxy-L-glutamate(1-) → 4-hydroxy-2-oxoglutarate(2-) + L-glutamate  (cytosol)
   Genes: ECP03052939_RS04790

24. 2-dehydro-3-deoxy-phosphogluconate aldolase (DDPGA), EC 4.1.2.14
   4-hydroxy-2-oxoglutarate(2-) ⇌ glyoxylate + Pyruvate  (cytosol)
   Genes: (ECP03052939_RS15375 or ECP03052939_RS10090) and ECP03052939_RS10090

25. gamma-glutamyl-gamma aminobutyric acid dehydrogenase (GGGABADr), EC 1.2.1.-
   gamma-glutamyl-gamma-butyraldehyde + H2O + NADP+ ⇌ gamma-glutamyl-gamma aminobutyric acid + 2 H+ + NADPH  (cytosol)
   Genes: ECP03052939_RS07205

26. Gamma-glutamyl-gamma aminobutyric acid dehydrogenase, NAD (GGGABARr), EC 1.2.1.-
   gamma-glutamyl-gamma-butyraldehyde + H2O + NAD+ ⇌ gamma-glutamyl-gamma aminobutyric acid + 2 H+ + NADH  (cytosol)
   Genes: ECP03052939_RS07205

27. methylthioadenosine nucleosidase (MTAN), EC 3.2.2.16
   5-Methylthioadenosine + H2O → 5-Methylthio-D-ribose + Adenine  (cytosol)
   Genes: ECP03052939_RS00780 and ECP03052939_RS00780

28. L-ProlineNADP+ 5-oxidoreductase (P5CRyr), EC 1.5.1.2
   NADP+ + L-proline ⇌ 1-Pyrroline-5-carboxylate + 2 H+ + NADPH  (cytosol)
   Genes: ECP03052939_RS01895

29. L-ProlineNAD+ 5-Oxidoreductase (PRO1x), EC 1.5.1.2, 1.5.99.8
   NAD+ + L-proline → 1-Pyrroline-5-carboxylate + 2 H+ + NADH  (cytosol)
   Genes: ECP03052939_RS01895

30. Proline Dehydrogenase (PROD2), EC 1.5.-.-, 1.5.99.8
   FAD + L-proline → 1-Pyrroline-5-carboxylate + FADH2 + H+  (cytosol)
   Genes: ECP03052939_RS05265

31. Proline dehydrogenase (trans-4-Hydroxy-L-proline) (PROD3), EC 1.5.99.8
   trans-4-hydroxy-L-proline + FAD ⇌ L-1-Pyrroline-3-hydroxy-5-carboxylate + FADH2 + H+  (cytosol)
   Genes: ECP03052939_RS05265

32. Glutathionylspermidine amidase (GSPMDA), EC 3.5.1.78
   Glutathionylspermidine + H2O → Reduced glutathione + Spermidine  (cytosol)
   Genes: ECP03052939_RS16010

33. Glutathionylspermidine synthetase (GSPMDS), EC 6.3.1.8
   ATP + Reduced glutathione + Spermidine → ADP + Glutathionylspermidine + H+ + phosphate  (cytosol)
   Genes: ECP03052939_RS16010

34. Spermidine acetyltransferase (SPMDAT1), EC 2.3.1.57
   Acetyl-CoA + Spermidine → N(1)-acetylspermidinium(2+) + CoA + H+  (cytosol)
   Genes: ECP03052939_RS08645

35. Spermidine acetyltransferase (N8) (SPMDAT2), EC 2.3.1.57, 2.6.1.29
   Acetyl-CoA + Spermidine → CoA + H+ + N(8)-acetylspermidinium(2+)  (cytosol)
   Genes: ECP03052939_RS08645